Histidine Metabolism in Escherichia coli (genome 562.45678)
Subsystem of BiGGr 562_45678, a genome-scale metabolic model of Escherichia coli (genome 562.45678). It holds 10 reactions and 9 genes.
The model file names no subsystems; reactions are grouped by the subsystem or pathway that their identifiers have in BiGG, VMH, KEGG or MetaCyc, so a group may be only a fragment of its pathway.

- ATP(4-) + D-ribofuranose 5-phosphate(2-) <=> adenosine 5'-monophosphate(2-) + hydron + 5-O-phosphonato-alpha-D-ribofuranosyl diphosphate(5-) in the cytosol. phosphoribosylpyrophosphate synthetase (EC 2.7.6.1), encoded by LFMAKBMB_02615.
- ATP(4-) + 5-O-phosphonato-alpha-D-ribofuranosyl diphosphate(5-) => diphosphate(3-) + 1-(5-phospho-beta-D-ribosyl)-ATP(6-) in the cytosol. ATP phosphoribosyltransferase (EC 2.4.2.17), encoded by LFMAKBMB_01738.
- water + 1-(5-phospho-beta-D-ribosyl)-ATP(6-) => hydron + diphosphate(3-) + 1-(5-phosphonato-beta-D-ribosyl)-5'-AMP(4-) in the cytosol. phosphoribosyl-ATP pyrophosphatase (EC 3.6.1.31), encoded by LFMAKBMB_01731.
- water + 1-(5-phosphonato-beta-D-ribosyl)-5'-AMP(4-) => 1-(5-phospho-beta-D-ribosyl)-5-[(5-phospho-beta-D-ribosylamino)methylideneamino]imidazole-4-carboxamide(4-) in the cytosol. phosphoribosyl-AMP cyclohydrolase (EC 3.5.4.19), encoded by LFMAKBMB_01731.
- 1-(5-phospho-beta-D-ribosyl)-5-[(5-phospho-beta-D-ribosylamino)methylideneamino]imidazole-4-carboxamide(4-) <=> 5-[(5-phospho-1-deoxy-D-ribulos-1-ylimino)methylamino]-1-(5-phospho-beta-D-ribosyl)imidazole-4-carboxamide(4-) in the cytosol. 1-(5-phosphoribosyl)-5-[(5-phosphoribosylamino)methylideneamino)imidazole-4-carboxamide isomerase (EC 5.3.1.16), encoded by LFMAKBMB_01733.
- L-glutamine + 5-[(5-phospho-1-deoxy-D-ribulos-1-ylimino)methylamino]-1-(5-phospho-beta-D-ribosyl)imidazole-4-carboxamide(4-) => 5-amino-1-(5-phospho-D-ribosyl)imidazole-4-carboxamide(2-) + D-erythro-1-(imidazol-4-yl)glycerol 3-phosphate(2-) + L-glutamate(1-) + hydron in the cytosol. Imidazole-glycerol-3-phosphate synthase (EC 2.4.2.-, 4.1.3.-, 4.3.2.), encoded by LFMAKBMB_01734 and LFMAKBMB_01732.
- D-erythro-1-(imidazol-4-yl)glycerol 3-phosphate(2-) => water + 3-(imidazol-4-yl)-2-oxopropyl phosphate(2-) in the cytosol. imidazoleglycerol-phosphate dehydratase (EC 4.2.1.19), encoded by LFMAKBMB_01735.
- L-glutamate(1-) + 3-(imidazol-4-yl)-2-oxopropyl phosphate(2-) => 2-oxoglutarate(2-) + L-histidinol phosphate(1-) in the cytosol. histidinol-phosphate transaminase (EC 2.6.1.9), encoded by LFMAKBMB_01736.
- water + L-histidinol phosphate(1-) => L-histidinol(1+) + hydrogenphosphate in the cytosol. histidinol-phosphatase, encoded by LFMAKBMB_01735.
- water + L-histidinol(1+) + 2 NAD(1-) => 3 hydron + L-histidine zwitterion + 2 NADH(2-) in the cytosol. histidinol dehydrogenase (EC 1.1.1.23), encoded by LFMAKBMB_01737.